# Cardiolipin Biosynthesis CL(18:2(9Z,12Z)/20:5(5Z,8Z,11Z,14Z,17Z)/14:0/20:4(5Z,8Z,11Z,14Z)) (SMP0218308)

Organism: Homo sapiens
Category: Metabolite Pathway / Metabolic

## Summary
Cardiolipin (CL) is an important component of the inner mitochondrial membrane where it constitutes about 20% of the total lipid composition. It is essential for the optimal function of numerous enzymes that are involved in mitochondrial energy metabolism (Wikipedia). Cardiolipin biosynthesis occurs mainly in the mitochondria, but there also exists an alternative synthesis route for CDP-diacylglycerol that takes place in the endoplasmic reticulum. This second route may supplement this pathway. All membrane-localized enzymes are coloured dark green in the image. First, dihydroxyacetone phosphate (or glycerone phosphate) from glycolysis is used by the cytosolic enzyme glycerol-3-phosphate dehydrogenase [NAD(+)] to synthesize sn-glycerol 3-phosphate. Second, the mitochondrial outer membrane enzyme glycerol-3-phosphate acyltransferase esterifies an acyl-group to the sn-1 position of sn-glycerol 3-phosphate to form 1-acyl-sn-glycerol 3-phosphate (lysophosphatidic acid or LPA). Third, the enzyme 1-acyl-sn-glycerol-3-phosphate acyltransferase converts LPA into phosphatidic acid (PA or 1,2-diacyl-sn-glycerol 3-phosphate) by esterifying an acyl-group to the sn-2 position of the glycerol backbone. PA is then transferred to the inner mitochondrial membrane to continue cardiolipin synthesis. Fourth, magnesium-dependent phosphatidate cytidylyltransferase catalyzes the conversion of PA into CDP-diacylglycerol. Fifth, CDP-diacylglycerol--glycerol-3-phosphate 3-phosphatidyltransferase synthesizes phosphatidylglycerophosphate (PGP). Sixth, phosphatidylglycerophosphatase and protein-tyrosine phosphatase dephosphorylates PGP to form phosphatidylglycerol (PG). Last, cardiolipin synthase catalyzes the synthesis of cardiolipin by transferring a phosphatidyl group from a second CDP-diacylglycerol to PG. It requires a divalent metal cation cofactor.

## References
PMID 16678169, PMID 21173190, PMID 22409430, PMID 16460752, PMID 24549054, PMID 7772607, PMID 14702039, PMID 17974005